Pathway: Flagellar assembly - Variovorax sp. PAMC 28711
KEGG pathway vaa02040
Organism: Variovorax sp. PAMC 28711 (Prokaryotes > Bacteria > Betaproteobacteria > Variovorax)
Projected from a reference pathway through KEGG orthologs, so not all of it need apply to this organism.
Class: Cellular Processes > Cell motility

Genes
AX767_12140: flagellar hook-basal body protein FliE [K02408]
AX767_12145: flagellar M-ring protein FliF [K02409]
fliG (AX767_12150): flagellar motor switch protein FliG [K02410]
AX767_12155: hypothetical protein [K02411]
AX767_12160: flagellar protein export ATPase FliI [K02412; EC 7.4.2.8]
AX767_12165: hypothetical protein [K02413]
AX767_12170: hypothetical protein [K02414]
AX767_12175: flagellar basal body protein FliL [K02415]
fliM (AX767_12180): flagellar motor switch protein FliM [K02416]
AX767_12185: flagellar motor switch protein FliN [K02417]
AX767_12190: hypothetical protein [K02418]
fliP (AX767_12195): flagellar biosynthesis protein flip [K02419]
AX767_12200: flagellar biosynthetic protein FliQ [K02420]
AX767_12205: flagellar biosynthetic protein FliR [K02421]
AX767_12075: flagellar biosynthesis protein FlhA [K02400]
AX767_12080: flagellar biosynthetic protein FlhB [K02401]
AX767_12050: flagellar biosynthesis protein FlgA [K02386]
AX767_12045: flagellar biosynthesis protein FlgB [K02387]
AX767_12040: flagellar basal-body rod protein FlgC [K02388]
AX767_12035: flagellar biosynthesis protein FlgD [K02389]
AX767_12030: flagellar biosynthesis protein FlgE [K02390]
flgF (AX767_12025): flagellar biosynthesis protein FlgF [K02391]
flgG (AX767_12020): flagellar basal-body rod protein FlgG [K02392]
AX767_12015: flagellar biosynthesis protein FlgH [K02393]
AX767_12010: flagellar biosynthesis protein FlgI [K02394]
AX767_12005: glucosaminidase [K02395]
AX767_12000: flagellar biosynthesis protein FlgK [K02396]
AX767_11995: hypothetical protein [K02397]
AX767_12105: flagellin [K02406]
AX767_12110: hypothetical protein [K02407]
AX767_12115: flagellar protein FliS [K02422]
AX767_12120: flagellar export protein FliJ [K02423]
AX767_12090: flagellar motor stator protein MotA [K02556]
AX767_12055: hypothetical protein [K02398]
AX767_16705: RNA polymerase subunit sigma [K03086]
AX767_12100: flagellar transcriptional regulator FlhD [K02403]
AX767_12095: transcriptional regulator [K02402]
AX767_12290: RNA polymerase factor sigma-54 [K03092]
fliA (AX767_12065): RNA polymerase sigma factor FliA [K02405]
